C_beijerinckii_13821 (DriesClose/Validation-PaRMMoSaHN): hypotaurine degradation
Organism: an organism or community that the file does not name
24 reactions and 6 genes.

reaction | equation | compartment | EC | gene rule | PMID
rxn00196_c0: 2,5-dioxopentanoate:NADP+ 5-oxidoreductase | H2O + NADP + 2,5-Dioxopentanoate <-> 2 H+ + 2-Oxoglutarate + NADPH | cytosol | 1.2.1.3, 1.1.1.70 | EGBHEG_04120 or EGBHEG_26430 or EGBHEG_26450 | -
rxn00506_c0: Acetaldehyde:NAD+ oxidoreductase | H2O + NAD + Acetaldehyde -> 2 H+ + NADH + Acetate | cytosol | 1.2.1.3, 1.1.1.70 | EGBHEG_04120 or EGBHEG_26430 or EGBHEG_26450 | -
rxn00653_c0: 3-aminopropanal:NAD+ oxidoreductase | 2 H+ + NADH + beta-Alanine <-> H2O + NAD + 3-Aminopropanal | cytosol | 1.2.1.3, 1.1.1.70 | EGBHEG_04120 or EGBHEG_26430 or EGBHEG_26450 | -
rxn01286_c0: D-Glyceraldehyde:NAD+ oxidoreductase | H2O + NAD + D-Glyceraldehyde -> 2 H+ + NADH + Glycerate | cytosol | 1.2.1.3, 1.1.1.70 | EGBHEG_04120 or EGBHEG_26430 or EGBHEG_26450 | -
rxn01459_c0: 4-Aminobutyraldehyde:NAD+ oxidoreductase | H2O + NADP + 4-Aminobutanal -> 2 H+ + NADPH + GABA | cytosol | 1.2.1.3, 1.1.1.70 | EGBHEG_04120 or EGBHEG_26430 or EGBHEG_26450 | -
rxn01851_c0: 4-aminobutanal:NAD+ 1-oxidoreductase | H2O + NAD + 4-Aminobutanal -> 2 H+ + NADH + GABA | cytosol | 1.2.1.3, 1.1.1.70 | EGBHEG_04120 or EGBHEG_26430 or EGBHEG_26450 | -
rxn01937_c0: Indole-3-acetaldehyde:NAD+ oxidoreductase | H2O + NAD + Indoleacetaldehyde <-> 2 H+ + NADH + Indoleacetate | cytosol | 1.2.1.3, 1.1.1.70 | EGBHEG_04120 or EGBHEG_26430 or EGBHEG_26450 | -
rxn02106_c0: 2-Propyn-1-al:NAD+ oxidoreductase | H2O + NAD + 2-Propyn-1-al <-> 2 H+ + NADH + Propynoate | cytosol | 1.2.1.3, 1.1.1.70 | EGBHEG_04120 or EGBHEG_26430 or EGBHEG_26450 | -
rxn02122_c0: D-Glucuronolactone:NAD+ oxidoreductase | 2 H2O + NAD + Glucurone -> 3 H+ + NADH + D-Glucarate | cytosol | 1.2.1.3, 1.1.1.70 | EGBHEG_04120 or EGBHEG_26430 or EGBHEG_26450 | -
rxn02350_c0: 4-Trimethylammoniobutanal:NAD+ 1-oxidoreductase | H2O + NAD + 4-Trimethylammoniobutanal <-> 2 H+ + NADH + gamma-butyrobetaine | cytosol | 1.2.1.3, 1.1.1.70 | EGBHEG_04120 or EGBHEG_26430 or EGBHEG_26450 | -
rxn02364_c0: 3,4-Dihydroxyphenylacetaldehyde:NAD+ oxidoreductase | H2O + NAD + Protocatechuatealdehyde <-> 2 H+ + NADH + Homoprotocatechuate | cytosol | 1.2.1.29 | EGBHEG_04120 or EGBHEG_26430 or EGBHEG_26450 | -
rxn02729_c0: (S)-Methylmalonate semialdehyde:NAD+ oxidoreductase | H2O + NAD + 3-Oxo-2-methylpropanoate <-> 2 H+ + NADH + Methylmalonate | cytosol | 1.2.1.3, 1.1.1.70 | EGBHEG_04120 or EGBHEG_26430 or EGBHEG_26450 | -
rxn02853_c0: Imidazole acetaldehyde:NAD+ oxidoreductase | H2O + NAD + Imidazole acetaldehyde <-> 2 H+ + NADH + 4-Imidazoleacetate | cytosol | 1.2.1.3, 1.1.1.70 | EGBHEG_04120 or EGBHEG_26430 or EGBHEG_26450 | -
rxn03106_c0: 3alpha,7alpha-Dihydroxy-5beta-cholestan-26-al:NAD+ oxidoreductase | H2O + NAD + 3alpha,7alpha-Dihydroxy-5beta-cholestan-26-al <-> 2 H+ + NADH + 3alpha,7alpha-Dihydroxy-5beta-cholestanate | cytosol | 1.2.1.3, 1.1.1.70 | EGBHEG_04120 or EGBHEG_26430 or EGBHEG_26450 | -
rxn03335_c0: 3,4-Dihydroxymandelaldehyde:NAD+ oxidoreductase | H2O + NAD + 3,4-Dihydroxymandelaldehyde <-> 2 H+ + NADH + Dihydroxymandelic acid | cytosol | 1.2.1.3, 1.1.1.70 | EGBHEG_04120 or EGBHEG_26430 or EGBHEG_26450 | -
rxn03343_c0: 3-Methoxy-4-hydroxyphenylglycolaldehyde:NAD+ oxidoreductase | H2O + NAD + 3-Methoxy-4-hydroxyphenylglycolaldehyde <-> 2 H+ + NADH + Vanillylmandelic acid | cytosol | 1.2.1.3, 1.1.1.70 | EGBHEG_04120 or EGBHEG_26430 or EGBHEG_26450 | -
rxn03354_c0: 5-Hydroxyindoleacetaldehyde:NAD+ oxidoreductase | H2O + NAD + 5-Hydroxyindoleacetaldehyde <-> 2 H+ + NADH + 5-Hydroxyindoleacetate | cytosol | 1.2.1.3, 1.1.1.70 | EGBHEG_04120 or EGBHEG_26430 or EGBHEG_26450 | -
rxn03423_c0: N4-Acetylaminobutanal:NAD+ oxidoreductase | H2O + NAD + N4-Acetylaminobutanal <-> 2 H+ + NADH + 4-Acetamidobutanoate | cytosol | 1.2.1.3, 1.1.1.70 | EGBHEG_04120 or EGBHEG_26430 or EGBHEG_26450 | -
rxn03598_c0: Chloroacetaldehyde:NAD+ oxidoreductase | H2O + NAD + 2-Chloroethanal <-> 2 H+ + NADH + Chloroacetic acid | cytosol | 1.2.1.3, 1.1.1.70 | EGBHEG_04120 or EGBHEG_26430 or EGBHEG_26450 | -
rxn03924_c0: taurine:pyruvate aminotransferase | Pyruvate + Taurine <-> L-Alanine + Sulfoacetaldehyde | cytosol | 2.6.1.77 | EGBHEG_00955 or EGBHEG_08760 or EGBHEG_09505 | -
rxn04234_c0: Aldehyde:NAD+ oxidoreductase | H2O + NAD + Perillaldehyde <-> 2 H+ + NADH + Perillic acid | cytosol | 1.2.1.3, 1.1.1.70 | EGBHEG_04120 or EGBHEG_26430 or EGBHEG_26450 | -
rxn09975_c0: 1-octanal dehydrogenase (NAD+) | H2O + NAD + octanal <-> 2 H+ + NADH + octanoate | cytosol | 1.2.1.3, 1.1.1.70 | EGBHEG_04120 or EGBHEG_26430 or EGBHEG_26450 | -
rxn19124_c0: fatty aldehyde dehydrogenase | H2O + NAD + 1-Octanal <-> 2 H+ + NADH + octanoate | cytosol | 1.2.1.3, 1.1.1.70 | EGBHEG_04120 or EGBHEG_26430 or EGBHEG_26450 | -
rxn33160_c0: 3-Butyn-1-al:NAD+ oxidoreductase | H2O + NAD + 3-Butyn-1-al <-> 2 H+ + NADH + 3-Butynoate | cytosol | 1.2.1.3, 1.1.1.70 | EGBHEG_04120 or EGBHEG_26430 or EGBHEG_26450 | -